AGORA2 Escherichia coli KTE74: Sulfur metabolism
Organism: Escherichia coli KTE74
14 reactions and 21 genes.

1. S-Alkyl-L-cysteine S-oxide alkyl-sulfenate-lyase
   S-Alkyl-L-cysteine S-oxide ⇌ 2-aminoacrylic acid + Alkyl sulfenate  (cytosol)
   Genes: WP_001530871.1 or A1UK_RS10995 or A1UK_RS07245

2. Adenosine phosphosulfate reductase (Menaquinol), EC 1.8.4.8
   Menaquinol 8 + Phosphoadenosine phosphosulfate → 2 H+ + Menaquinone 8 + adenosine 3,5-bismonophosphate(4-) + Sulfite  (cytosol)
   Genes: 1182681.3.2990_12.peg

3. 3-Phosphoadenylylsulfate:triglucosyl-1-O-alkyl-2-O-acylglycerol 6-sulfotransferase
   alpha-D-Glucosyl-1,6-alpha-D-glucosyl-1,6-alpha-D-glucosyl-1,3-1-O- alkyl-2-O-acylglycerol + Phosphoadenosine phosphosulfate ⇌ 6-Sulfo-alpha-D-glucosyl-1,6-alpha-D-glucosyl-1,6-alpha-D-glucosyl- 1,3-1-O-alkyl-2-O-acylglycerol + H+ + adenosine 3,5-bismonophosphate(4-)  (cytosol)
   Genes: WP_001571937.1

4. sulfite reductase (NADPH2), EC 1.8.1.2
   5 H+ + 3 NADPH + Sulfite → 3 H2O + Hydrogen sulfide + 3 NADP+  (cytosol)
   Genes: 1182681.3.2988_15.peg or 1182681.3.2989_14.peg

5. Thiosulfate thiol sulfurtransferase
   2 Reduced glutathione + thiosulfate(2-) ⇌ Oxidized glutathione + Hydrogen sulfide + Sulfite  (cytosol)
   Genes: WP_000144556.1

6. Thiosulfate Sulfurtransferase, EC 2.8.1.1
   hydrogen cyanide + thiosulfate(2-) ⇌ H+ + Sulfite + thiocyanate  (cytosol)
   Genes: A1UK_RS05240

7. thiol-containing-reductant:hydroperoxide oxidoreductase
   2 Aryl thiol + Hydroperoxide ⇌ H2O + alcohol + Oxidized thiol-containing reductant (R-S-S-R)  (cytosol)
   Genes: WP_001068682.1

8. 2-mercaptoethanesulfonate,acetoacetate:NADP+ oxidoreductase
   Acetoacetate + Coenzyme M + NADP+ ⇌ CO2 + NADPH + 2-(2-Oxopropylthio)ethanesulfonate  (cytosol)
   Genes: WP_000537432.1

9. S-Methyl-3-phospho-1-thio-D-glycerate phosphohydrolase
   H2O + S-Methyl-3-phospho-1-thio-D-glycerate ⇌ H+ + S-Methyl-1-thio-D-glycerate + phosphate  (cytosol)
   Genes: WP_001031735.1 or A1UK_RS05440

10. Sulfate adenyltransferase, EC 2.7.7.4
   ATP + GTP + H2O + sulfate → 5-adenylyl sulfate(2-) + GDP + phosphate + Diphosphate  (cytosol)
   Genes: (A1UK_RS09465 or WP_000372392.1) and A1UK_RS09460

11. Taurine dioxygenase, EC 1.14.11.17
   2-Oxoglutarate + O2 + Taurine → Aminoacetaldehyde + CO2 + H+ + Sulfite + Succinate  (cytosol)
   Genes: A1UK_RS21140

12. FMN-dependent monooxygenase taurine
   Reduced FMN + O2 + Taurine → Aminoacetaldehyde + FMN + H2O + H+ + Sulfite  (cytosol)
   Genes: A1UK_RS17920 or WP_000055979.1

13. AMP,sulfite:thioredoxin-disulfide oxidoreductase(adenosine-5-phosphosulfate-forming), EC 1.8.4.10
   H2O + Phosphoadenosine phosphosulfate + Reduced thioredoxin → AMP + 2 H+ + phosphate + Sulfite + Oxidized thioredoxin  (cytosol)
   Genes: unknown gene and A1UK_RS09525

14. Thioredoxin reductase (EC 1.8.1.9)
   H+ + NADPH + Oxidized thioredoxin ⇌ NADP+ + Reduced thioredoxin  (cytosol)
   Genes: A1UK_RS11950